BiGGr 562_15193: Threonine and Lysine Metabolism
Organism: Escherichia coli (genome 562.15193)
20 reactions and 26 genes.

1. succinyl-diaminopimelate desuccinylase, EC 3.5.1.18
   H2O + N-(3-carboxylatopropionyl)-LL-2,6-diaminopimelate(2-) → (2S,6S)-2,6-diaminopimelic acid dizwitterion + succinate(2-)  (cytosol)
   Genes: EGCKKBID_01511

2. diaminopimelate epimerase, EC 5.1.1.7
   (2S,6S)-2,6-diaminopimelic acid dizwitterion ⇌ meso-2,6-diaminopimelic acid dizwitterion  (cytosol)
   Genes: EGCKKBID_02823

3. diaminopimelate decarboxylase, EC 4.1.1.20
   meso-2,6-diaminopimelic acid dizwitterion + hydron → CO2 + L-lysinium(1+)  (cytosol)
   Genes: EGCKKBID_01862

4. lysine 2,3-aminomutase, EC 5.4.3.2
   L-lysinium(1+) ⇌ (3S)-3,6-diammoniohexanoate  (cytosol)
   Genes: EGCKKBID_03220

5. lysine decarboxylase, EC 4.1.1.18
   hydron + L-lysinium(1+) → cadaverine(2+) + CO2  (cytosol)
   Genes: EGCKKBID_03735 or EGCKKBID_03205

6. homoserine kinase, EC 2.7.1.39
   ATP(4-) + L-homoserine → ADP(3-) + hydron + O-phosphonato-L-homoserine(2-)  (cytosol)
   Genes: EGCKKBID_03541

7. aspartate kinase, EC 2.7.2.4
   L-aspartate(1-) + ATP(4-) ⇌ 4-phosphonato-L-aspartic acid(2-) + ADP(3-)  (cytosol)
   Genes: EGCKKBID_03540 or EGCKKBID_02973 or EGCKKBID_03068

8. aspartate-semialdehyde dehydrogenase, EC 1.2.1.11
   L-aspartic acid 4-semialdehyde + NADP(3-) + phosphate ⇌ 4-phosphonato-L-aspartic acid(2-) + hydron + NADPH(4-)  (cytosol)
   Genes: EGCKKBID_02434

9. dihydrodipicolinate reductase (NADPH), EC 1.3.1.26
   (S)-2,3-dihydrodipicolinate(2-) + hydron + NADPH(4-) → NADP(3-) + (S)-2,3,4,5-tetrahydrodipicolinate(2-)  (cytosol)
   Genes: EGCKKBID_03569

10. homoserine dehydrogenase (NADPH), EC 1.1.1.3
   L-homoserine + NADP(3-) ⇌ L-aspartic acid 4-semialdehyde + hydron + NADPH(4-)  (cytosol)
   Genes: EGCKKBID_02973 or EGCKKBID_03540

11. dihydrodipicolinate synthase
   L-aspartic acid 4-semialdehyde + pyruvate → (S)-2,3-dihydrodipicolinate(2-) + 2 H2O + hydron  (cytosol)
   Genes: EGCKKBID_01519

12. L-allo-threonine dehydrogenase, EC 1.1.1.381
   L-allothreonine zwitterion + NADP(3-) ⇌ L-2-amino-3-oxobutanoic acid + hydron + NADPH(4-)  (cytosol)
   Genes: EGCKKBID_00483

13. L-2-amino-3-oxobutanoate decarboxylation (spontaneous), EC 1.1.1.381
   L-2-amino-3-oxobutanoic acid + hydron → ammonioacetone + CO2  (cytosol)
   Genes: GAP

14. aminopropanol dehydrogenase reversible, EC 1.1.1.75, 2.3.1.37
   ammonioacetone + hydron + NADH(2-) ⇌ (2R)-2-hydroxypropylammonium + NAD(1-)  (cytosol)
   Genes: EGCKKBID_02980

15. tetrahydrodipicolinate succinylase, EC 2.3.1.117
   H2O + succinyl-CoA(5-) + (S)-2,3,4,5-tetrahydrodipicolinate(2-) → coenzyme A(4-) + L-2-succinylamino-6-oxoheptanedioate(3-)  (cytosol)
   Genes: EGCKKBID_03714

16. succinyldiaminopimelate transaminase, EC 2.6.1.17
   2-oxoglutarate(2-) + N-(3-carboxylatopropionyl)-LL-2,6-diaminopimelate(2-) ⇌ L-glutamate(1-) + L-2-succinylamino-6-oxoheptanedioate(3-)  (cytosol)
   Genes: EGCKKBID_02365 or EGCKKBID_00657 or EGCKKBID_01649 or EGCKKBID_04460

17. threonine synthase
   H2O + O-phosphonato-L-homoserine(2-) → phosphate + L-threonine zwitterion  (cytosol)
   Genes: EGCKKBID_03542

18. Threonine aldolase, EC 4.1.2.48, 4.1.2.5
   L-threonine zwitterion → acetaldehyde + glycine  (cytosol)
   Genes: EGCKKBID_01578 or EGCKKBID_04375

19. phospho-L-threonine phosphatase (periplasmic), EC 3.1.3
   H2O + O-phosphonato-L-threonine(2-) → phosphate + L-threonine zwitterion  (periplasm)
   Genes: EGCKKBID_03112 or EGCKKBID_03927

20. L-allo-Threonine Aldolase
   L-allothreonine zwitterion → acetaldehyde + glycine  (cytosol)
   Genes: EGCKKBID_01578 or EGCKKBID_04375